521097.5 (emmamglass/ProbioticsAndWomensHealth): Arginine and proline metabolism
Organism: Capnocytophaga ochracea DSM 7271
12 reactions and 16 genes.
The model file names no subsystems; reactions are grouped by the subsystem or pathway that their identifiers have in BiGG, VMH, KEGG or MetaCyc, so a group may be only a fragment of its pathway.
The model names genes by KEGG entries, such as lagg:B0E33_10030. These are probably homologs, not this organism's own genes.

reaction | equation | compartment | EC | gene rule | PMID
4-Guanidinobutanamide amidohydrolase | 4-Guanidinobutanamide + H2O → 4-Guanidinobutanoate + NH3 | cytosol | 3.5.1.4 | lagg:B0E33_10030 or vei:Veis_0353 or pcay:FRD00_18200 | -
L-erythro-4-Hydroxyglutamate:2-oxoglutarate aminotransferase | (2S,4R)-2-amino-4-hydroxypentanedioate + 2-Oxoglutarate ⇌ (2R)-2-hydroxy-4-oxopentanedioate + L-Glutamate | cytosol | 2.6.1.1, 2.6.1.23 | coc:Coch_2047 or coc:Coch_1623 | -
L-Ornithine:2-oxo-acid aminotransferase | Ornithine + 2-Oxoglutarate ⇌ L-Glutamate5-semialdehyde + L-Glutamate | cytosol | 2.6.1.13 | coc:Coch_1494 | -
L-Glutamate 5-semialdehyde:NAD+ oxidoreductase | H2O + NAD + L-Glutamate5-semialdehyde ⇌ NADH + L-Glutamate + 2 H+ | cytosol | 1.2.1.88, 1.5.1.12 | theu:HPC62_07530 or coc:Coch_1569 | -
2-N-acetyl-L-ornithine:2-oxoglutarate 5-aminotransferase | N-Acetylornithine + 2-Oxoglutarate ⇌ 2-Acetamido-5-oxopentanoate + L-Glutamate | cytosol | 2.6.1.11 | coc:Coch_0337 | -
ARGDC | L-Arginine + H+ ⇌ Agmatine + CO2 | cytosol | 4.1.1.19 | coc:Coch_1868 | -
Agmatinase | H2O + Agmatine → Urea + Putrescine | cytosol | 3.5.3.11 | coc:Coch_2044 | -
Canavanase | H2O + L-Arginine ⇌ Ornithine + Urea | cytosol | 3.5.3.1 | - | -
Acetyl-Coa:Putrescine N-Acetyltransferase | Acetyl-CoA + Putrescine → N-Acetylputrescine + CoA + H+ | cytosol | 2.3.1.57 | psyh:D0S48_18115 or coc:Coch_1615 or bsia:CWD84_19025 or fno:Fnod_1206 | -
ARGININE-DEIMINASE-RXN | H2O + L-Arginine → Citrulline + NH3 | cytosol | 3.5.3.6 | pgt:PGTDC60_0506 | -
L-erythro-4-Hydroxyglutamate:NAD+ oxidoreductase | 4-Hydroxy-L-glutamate + NADH + 2 H+ ⇌ L-4-Hydroxyglutamatesemialdehyde + H2O + NAD | cytosol | 1.5.1.12, 1.5.99.8 | theu:HPC62_07530 or coc:Coch_1569 | -
L-Proline:NAD+ 5-oxidoreductase | NAD + L-Proline ⇌ NADH + 2 H+ + 1-Pyrroline-5-carboxylate | cytosol | 1.5.1.2 | - | -